Latilactobacillus_sakei_ELA214064__testmultiplegenomes_RAST_fbamodel_SEED_model (TheMEMOLab/SalmonMicrobialGenomeAtlas_SMGA): Glycerolipid metabolism
Organism: Latilactobacillus sakei
3 reactions and 7 genes.
The model file names no subsystems; reactions are grouped by the subsystem or pathway that their identifiers have in BiGG, VMH, KEGG or MetaCyc, so a group may be only a fragment of its pathway.

1. ATP:glycerol 3-phosphotransferase (rxn00615_c0), EC 2.7.1.30
   ATP + Glycerol => ADP + H+ + Glycerol-3-phosphate  (cytosol_0)
   Genes: Latilactobacillus_sakei_ELA214064__testmultiplegenomes.RAST.CDS.983

2. Glycerol:NAD+ oxidoreductase (rxn00763_c0), EC 1.1.1.-, 1.1.1.1, 1.1.1.21
   NAD + Glycerol <=> NADH + H+ + D-Glyceraldehyde  (cytosol_0)
   Genes: Latilactobacillus_sakei_ELA214064__testmultiplegenomes.RAST.CDS.1144 or Latilactobacillus_sakei_ELA214064__testmultiplegenomes.RAST.CDS.1905 or Latilactobacillus_sakei_ELA214064__testmultiplegenomes.RAST.CDS.1642 or Latilactobacillus_sakei_ELA214064__testmultiplegenomes.RAST.CDS.1314 or Latilactobacillus_sakei_ELA214064__testmultiplegenomes.RAST.CDS.692

3. propane-1,3-diol:NAD+ 1-oxidoreductase (rxn02235_c0), EC 1.1.1.202
   NAD + 1,3-Propanediol <=> NADH + H+ + 3-Hydroxypropanal  (cytosol_0)
   Genes: Latilactobacillus_sakei_ELA214064__testmultiplegenomes.RAST.CDS.815